AGORA2 Escherichia coli MP021552 8: Methionine and cysteine metabolism
Organism: Escherichia coli MP021552 8
30 reactions and 40 genes.

reaction | equation | compartment | EC | gene rule | PMID
homoserine O-succinyltransferase | L-homoserine + Succinyl-CoA → CoA + O-Succinyl-L-homoserine | cytosol | 2.3.1.46 | 1116133.3.4591.peg | -
O-succinylhomoserine lyase reversible | L-cysteine + O-Succinyl-L-homoserine ⇌ L-cystathionine + H+ + Succinate | cytosol | 4.2.99.9 | ECMP0215528_RS22335 or WP_001297633.1 | -
cystathionine b-lyase | L-cystathionine + H2O → L-homocysteine + Ammonium + Pyruvate | cytosol | 4.4.1.8 | 1116133.3.3484_18.peg | -
Adenosylhomocysteinase | S-Adenosyl-L-homocysteine + H2O ⇌ Adenosine + L-homocysteine | cytosol | 3.3.1.1 | WP_001007142.1 | -
Cystathionine Beta-Synthase | L-homocysteine + L-serine → L-cystathionine + H2O | cytosol | 4.2.1.22 | 1116133.3.2801_5.peg or 1116133.3.2807_5.peg | -
Methionine Synthase | 5-Methyltetrahydrofolate + L-homocysteine → H+ + L-methionine + 5,6,7,8-Tetrahydrofolate | cytosol | 2.1.1.13 | 1116133.3.4598.peg | -
Methionine Adenosyltransferase | ATP + H2O + L-methionine → S-Adenosyl-L-methionine + phosphate + Diphosphate | cytosol | 2.5.1.6 | ECMP0215528_RS16800 or ECMP0215528_RS30750 | -
Methyltransferase | 5 Methyltetrahydropteroyltri L glutamate + S-Adenosyl-L-homocysteine + H+ ⇌ S-Adenosyl-L-methionine + Tetrahydropteroyltri L glutamate | cytosol | 2.1.1.- | ECMP0215528_RS21535 or WP_000153979.1 | -
S-adenosyl-L-methionine:(S)-coclaurine-N-methyltransferase | S-Adenosyl-L-methionine + (S)-Coclaurine ⇌ S-Adenosyl-L-homocysteine + H+ + (S)-N-Methylcoclaurine | cytosol | - | WP_001286581.1 or ECMP0215528_RS08760 | -
S-adenosylhomocysteine nucleosidase reversible | S-Adenosyl-L-homocysteine + H2O ⇌ Adenine + S-Ribosyl-L-homocysteine | cytosol | 3.2.2.9 | ECMP0215528_RS01075 and ECMP0215528_RS01075 | -
S-ribosylhomocysteine cleavage enzyme | S-Ribosyl-L-homocysteine → 4,5-dihydroxy-2,3-pentanedione + L-homocysteine | cytosol | 4.4.1.21 | WP_001130207.1 or ECMP0215528_RS15380 | -
5 methyltetrahydropteroyltriglutamate homocysteine S methyltransferase | 5 Methyltetrahydropteroyltri L glutamate + L-homocysteine → L-methionine + Tetrahydropteroyltri L glutamate | cytosol | 2.1.1.14 | 1116133.3.4363_18.peg | -
methionine g lyase | H2O + L-methionine → 2-Oxobutanoate + Methanethiol + Ammonium | cytosol | 4.4.1.11 | ECMP0215528_RS10995 | -
O-succinylhomoserine lyase (elimination), reversible | H2O + O-Succinyl-L-homoserine ⇌ 2-Oxobutanoate + H+ + Ammonium + Succinate | cytosol | 4.2.99.9 | WP_001297633.1 or ECMP0215528_RS22335 | -
L-methionine methanethiol-lyase | L-methionine ⇌ 2-Aminobut-2-enoate + Methanethiol | cytosol | - | ECMP0215528_RS10995 | -
L-methionine-S-oxide reductase, reversible | L-Methionine Sulfoxide + Reduced thioredoxin ⇌ H2O + L-methionine + Oxidized thioredoxin | cytosol | 1.8.4.13, 1.8.4.14 | ECMP0215528_RS24045 | -
cysteine synthase (Thiosulfate) | O-Acetyl-L-serine + Reduced thioredoxin + thiosulfate(2-) ⇌ Acetate + L-cysteine + H+ + Sulfite + Oxidized thioredoxin | cytosol | 2.5.1.47 | ECMP0215528_RS13905 | -
Cysteine Desulfhydrase | L-cysteine + H2O → Hydrogen sulfide + Ammonium + Pyruvate | cytosol | 4.4.1.1 | ECMP0215528_RS17165 or WP_001320425.1 | -
cysteine synthase | O-Acetyl-L-serine + Hydrogen sulfide → Acetate + L-cysteine + H+ | cytosol | 2.5.1.47 | 1116133.3.2801_5.peg or 1116133.3.2807_5.peg | -
Cysteine Transaminase | 2-Oxoglutarate + L-cysteine ⇌ L-glutamate + 3-mercaptopyruvate | cytosol | 2.6.1.1, 2.6.1.3 | WP_000612036.1 | -
2-keto-4-methylthiobutyrate transamination | 2-keto-4-methylthiobutyrate + L-glutamate → 2-Oxoglutarate + L-methionine | cytosol | 2.6.1.5, 2.6.1.57 | ECMP0215528_RS03115 | -
3-Mercaptopyruvate:Cyanide Sulfurtransferase | 3-mercaptopyruvate + Sulfite → Pyruvate + thiosulfate(2-) | cytosol | 2.8.1.2 | WP_001372496.1 or ECMP0215528_RS04495 | -
3-sulfolactate bisulfite-lyase | 3-Sulfolactate ⇌ H+ + Pyruvate + Sulfite | cytosol | - | ECMP0215528_RS09550 or WP_001237796.1 | -
3-Mercaptolactate:NAD+ Oxidoreductase | 3-Mercaptolactate + NAD+ ⇌ H+ + 3-mercaptopyruvate + NADH | cytosol | 1.1.1.27 | ECMP0215528_RS20345 | -
3-Mercaptopyruvate Sulfurtransferase | hydrogen cyanide + 3-mercaptopyruvate → H+ + Pyruvate + thiocyanate | cytosol | 2.8.1.2 | WP_001372496.1 or ECMP0215528_RS04495 | -
O-Acetyl-L-homoserine succinate-lyase (adding cysteine) | O-Acetyl-L-homoserine + L-cysteine → Acetate + L-cystathionine + H+ | cytosol | 2.5.1.48 | 1116133.3.4520.peg | -
S-adenosyl-L-methionine:S-adenosyl-L-methionine 3-amino-3-carboxypropyltransferase | 3 S-Adenosyl-L-methionine ⇌ 3 5-Methylthioadenosine + 4 H+ + Nicotianamine | cytosol | - | ECMP0215528_RS13905 | -
RE3009C | Phosphoadenosine phosphosulfate + Reduced thioredoxin → 2 H+ + adenosine 3,5-bismonophosphate(4-) + Sulfite + Oxidized thioredoxin | cytosol | - | (ECMP0215528_RS15755 and unknown gene) or (WP_000213028.1 or WP_000526490.1) | -
Serine acetyltransferase (EC 2.3.1.30) | Acetyl-CoA + L-serine → O-Acetyl-L-serine + CoA | cytosol | 2.3.1.30 | 1116133.3.402_4.peg or 1116133.3.4141_1.peg | -
L-Serine Ammonia-Lyase Ec:4.3.1.17 | L-serine → Ammonium + Pyruvate | cytosol | 4.3.1.17 | WP_000622115.1 or ((ECMP0215528_RS10360 or ECMP0215528_RS17705 or ECMP0215528_RS15935) and (ECMP0215528_RS15935 or ECMP0215528_RS17705 or ECMP0215528_RS10360)) | -

Genes: ECMP0215528_RS21535, WP_000153979.1, WP_001007142.1, ECMP0215528_RS01075, WP_001286581.1, ECMP0215528_RS08760, ECMP0215528_RS13905, ECMP0215528_RS17165, WP_001320425.1, 1116133.3.2801_5.peg, 1116133.3.2807_5.peg, WP_000612036.1, 1116133.3.3484_18.peg, WP_001372496.1, ECMP0215528_RS04495, 1116133.3.4591.peg, ECMP0215528_RS20345, ECMP0215528_RS16800, ECMP0215528_RS30750, 1116133.3.4520.peg, ECMP0215528_RS10995, 1116133.3.4598.peg, ECMP0215528_RS24045, 1116133.3.4363_18.peg, ECMP0215528_RS15755, WP_000213028.1, WP_000526490.1, WP_001130207.1, ECMP0215528_RS15380, 1116133.3.402_4.peg, 1116133.3.4141_1.peg, ECMP0215528_RS22335, WP_001297633.1, ECMP0215528_RS09550, WP_001237796.1, ECMP0215528_RS03115, WP_000622115.1, ECMP0215528_RS10360, ECMP0215528_RS17705, ECMP0215528_RS15935